Model Exported from COBRA Toolbox (emilpaulitz/PCM): Starch and sucrose metabolism
Organism: Arabidopsis thaliana
20 reactions and 36 genes.

- D-Glucose 6-phosphate <-> D-Fructose 6-phosphate in the chloroplast. D-glucose-6-phosphate aldose-ketose-isomerase (EC 5.3.1.9), encoded by LOC103722295. KEGG R00771; MetaNetX MNXR197738.
- UDP-Glucose + D-Fructose 6-phosphate -> Uridine diphosphate + H+, proton + Sucrose 6'-phosphate in the chloroplast. UDP-glucose:D-fructose-6-phosphate 2-alpha-D-glucosyltransferase (EC 2.4.1.14), encoded by Potri.018G124700 or Potri.018G025100 or Potri.006G064300 or Potri.017G057800 or Potri.013G095500 or Potri.001G317600. Rhea 22172, 22173; KEGG R00766; MetaNetX MNXR152236. Evidence and GPR from Uniprot or BRENDA
- UDP-Glucose + D-Fructose <-> Uridine diphosphate + H+, proton + Sucrose in the chloroplast. UDP-glucose:D-fructose 2-alpha-D-glucosyltransferase (EC 2.4.1.13), encoded by SUS2 [At5g49190]. Rhea 55092, 55093; KEGG R00806; MetaNetX MNXR198219. Evidence and GPR from Uniprot or BRENDA
- Adenosine 5-triphosphate + H+, proton + Glucose 1-phosphate -> Diphosphate, Pyrophosphate + ADP-Glucose in the chloroplast. G1P adenylyltransferase (EC 2.7.7.27), encoded by (APS2 [At1g05610] and APL2 [At1g27680]) or (APS2 [At1g05610] and APL4 [At2g21590]) or (APS2 [At1g05610] and APL3 [At4g39210]) or (APS2 [At1g05610] and APL1 [At5g19220]) or (APL2 [At1g27680] and (lcl_NC_052392.1_prot_XP_008794735.2_1062 or lcl_NC_052398.1_prot_XP_008782989.2_460)) or (APL4 [At2g21590] and (lcl_NC_052392.1_prot_XP_008794735.2_1062 or lcl_NC_052398.1_prot_XP_008782989.2_460)) or (APL3 [At4g39210] and (lcl_NC_052392.1_prot_XP_008794735.2_1062 or lcl_NC_052398.1_prot_XP_008782989.2_460)) or (APL1 [At5g19220] and (lcl_NC_052392.1_prot_XP_008794735.2_1062 or lcl_NC_052398.1_prot_XP_008782989.2_460)). Rhea 12120, 12121; KEGG R00948; MetaNetX MNXR145051.
- H2O, water + ADP-Glucose -> Adenosine 5-diphosphate + H+, proton + Starch, X+1 glucose units in the chloroplast. starch synthase (EC 2.4.1.21), encoded by LOC103702501 or LOC103707191. KEGG R06049.
- Adenosine 5-triphosphate + H+, proton + D-Fructose -> Adenosine 5-diphosphate + D-Fructose 6-phosphate in the chloroplast. ATP:D-fructose 6-phosphotransferase (EC 2.7.1.1, 2.7.1.4), encoded by AT1G66430 [At1g66430]. Rhea 16125, 16126; KEGG R00760; MetaNetX MNXR106668.
- ADP-Glucose + Starch, X+1 glucose units -> Adenosine 5-diphosphate + H+, proton + Starch, X+2 glucose units in the chloroplast. starch synthase (EC 2.4.1.21), encoded by LOC103702501 or LOC103707191. KEGG R06049.
- ADP-Glucose + Starch, X+2 glucose units -> Adenosine 5-diphosphate + H+, proton + Starch, X+3 glucose units in the chloroplast. starch synthase (EC 2.4.1.21), encoded by LOC103702501 or LOC103707191. KEGG R06049.
- H2O, water + Starch, X+3 glucose units -> Maltose + Starch, X+1 glucose units in the chloroplast. amylase (EC 3.2.1.1, 3.2.1.2), encoded by (AMY3 [At1g69830] and BAM6 [At2g32290]) or (AMY3 [At1g69830] and BAM1 [At3g23920]) or (AMY3 [At1g69830] and lcl_NC_052408.1_prot_XP_008787503.2_1506) or (AMY3 [At1g69830] and BAM5 [At4g15210]) or (AMY3 [At1g69830] and CT-BMY [At4g17090]) or (AMY3 [At1g69830] and BMY3 [At5g18670]). KEGG R06159.
- H2O, water + Maltose -> 2 Glucose in the chloroplast. maltose glucohydrolase (EC 3.2.1.20), encoded by LOC103695624. KEGG R00028; MetaNetX MNXR184967.
- Maltose + Starch, X+1 glucose units -> Glucose + Starch, X+2 glucose units in the chloroplast. disproportionating enzyme (EC 2.4.1.25), encoded by LOC103721718. KEGG R06069.
- Maltose + Starch, X+2 glucose units -> Glucose + Starch, X+3 glucose units in the chloroplast. disproportionating enzyme (EC 2.4.1.25), encoded by LOC103721718. KEGG R06069.
- 2 Starch, X+3 glucose units -> Glucose + Starch, X+5 glucose units in the chloroplast. disproportionating enzyme (EC 2.4.1.25), encoded by LOC103721718. KEGG R06069.
- H2O, water + Starch, X+5 glucose units -> Maltose + Starch, X+3 glucose units in the chloroplast. amylase (EC 3.2.1.1, 3.2.1.2), encoded by (AMY3 [At1g69830] and BAM6 [At2g32290]) or (AMY3 [At1g69830] and BAM1 [At3g23920]) or (AMY3 [At1g69830] and lcl_NC_052408.1_prot_XP_008787503.2_1506) or (AMY3 [At1g69830] and BAM5 [At4g15210]) or (AMY3 [At1g69830] and CT-BMY [At4g17090]) or (AMY3 [At1g69830] and BMY3 [At5g18670]). KEGG R06159.
- Orthophosphate + Starch, X+2 glucose units -> Glucose 1-phosphate + Starch, X+1 glucose units in the chloroplast. (starch) phosphorylase (EC 3.2.1.1, 2.4.1.1), encoded by AMY3 [At1g69830] and lcl_NC_052394.1_prot_XP_008785436.1_2787.
- beta-D-glucose 6-phosphate <-> Glucose 1-phosphate in the chloroplast. Phosphoglucomutase (EC 5.4.2.2), encoded by lcl_NC_052399.1_prot_XP_008775517.2_1246 or lcl_NC_052399.1_prot_XP_008775523.1_1245 or lcl_NC_052400.1_prot_XP_038986088.1_1265. KEGG R08639; MetaNetX MNXR145962.
- H2O, water + ADP-Glucose -> Adenosine 5-monophosphate + 2 H+, proton + Glucose 1-phosphate in the chloroplast. ADP-glucose glucose-1-phosphohydrolase (EC 3.6.1.21), encoded by NUDX14 [At4g11980]. KEGG R00951; MetaNetX MNXR152882. Imported from aragem model, gpr from Uniprot
- H2O, water + Sucrose -> Glucose + D-Fructose in the chloroplast. sucrose glucohydrolase (EC 3.2.1.10, 3.2.1.20, 3.2.1.26, 3.2.1.48), no gene assigned. KEGG R00801; MetaNetX MNXR146419. Evidence and GPR from Uniprot or BRENDA
- H2O, water + Sucrose 6'-phosphate -> Orthophosphate + 2 H+, proton + Sucrose in the chloroplast. sucrose-6F-phosphate phosphohydrolase (EC 3.1.3.24), encoded by Potri.006G199800 or Potri.008G013300 or Potri.016G066100. Rhea 19289, 19290; KEGG R00805; MetaNetX MNXR146446. Evidence and GPR from Uniprot or BRENDA
- H2O, water + alpha,alpha'-Trehalose 6-phosphate -> Orthophosphate + 2 H+, proton + alpha,alpha-Trehalose in the chloroplast. trehalose-6-phosphate phosphohydrolase (EC 3.1.3.12), encoded by A0AAN7RLJ0. Rhea 23420, 23421; KEGG R02778; MetaNetX MNXR146581. Imported from aragem model, gpr from Uniprot

Genes: LOC103695624, LOC103722295, lcl_NC_052399.1_prot_XP_008775517.2_1246, lcl_NC_052399.1_prot_XP_008775523.1_1245, lcl_NC_052400.1_prot_XP_038986088.1_1265, APS2, APL2, APL4, APL3, APL1, lcl_NC_052392.1_prot_XP_008794735.2_1062, lcl_NC_052398.1_prot_XP_008782989.2_460, LOC103702501, LOC103707191, AMY3, BAM6, BAM1, lcl_NC_052408.1_prot_XP_008787503.2_1506, BAM5, CT-BMY, BMY3, LOC103721718, lcl_NC_052394.1_prot_XP_008785436.1_2787, NUDX14, AT1G66430, A0AAN7RLJ0, SUS2, Potri.006G199800, Potri.008G013300, Potri.016G066100, Potri.018G124700, Potri.018G025100, Potri.006G064300, Potri.017G057800, Potri.013G095500, Potri.001G317600